Model Exported from COBRA Toolbox (emilpaulitz/PCM): Salicylic acid biosynthesis
Organism: an organism or community that the file does not name
5 reactions and 2 genes.

reaction | equation | compartment | EC | gene rule | PMID
chorismate hydroxymutase | 2 H+, proton + Chorismate + 2.85024 prot_Q9M9V6 → Isochorismate | chloroplast | 5.4.4.2 | At1g18870 | -
chorismate hydroxymutase (reversible) | Isochorismate + 9.62747 prot_Q9M9V6 → 2 H+, proton + Chorismate | chloroplast | 5.4.4.2 | At1g18870 | -
chorismate hydroxymutase | 2 H+, proton + Chorismate + 2.85887 prot_Q9S7H8 → Isochorismate | chloroplast | 5.4.4.2 | At1g74710 | -
chorismate hydroxymutase (reversible) | Isochorismate + 9.65664 prot_Q9S7H8 → 2 H+, proton + Chorismate | chloroplast | 5.4.4.2 | At1g74710 | -
Isochorismate transporter, precursor for SA production | Isochorismate [chloroplast] → Isochorismate [cytosol] | several | - | - | -

Genes: At1g18870, At1g74710